One subsystem of 193567.3 (emmamglass/PATHGENN), a genome-scale metabolic model of Streptococcus pyogenes SSI-1: 5 reactions and 6 genes.
The model file names no subsystems; reactions are grouped by the subsystem or pathway that their identifiers have in BiGG, VMH, KEGG or MetaCyc, so a group may be only a fragment of its pathway.
Gene identifiers with a prefix, such as spg:SpyM3_1780, appear to be sequence matches in KEGG and can belong to other species.

reaction | equation | compartment | EC | gene rule | PMID
N-Formimino-L-glutamate formiminohydrolase | Formamide + L-Glutamate -> N-Formimino-L-glutamate + H2O | cytosol | 3.5.3.8 | spg:SpyM3_1780 | -
5-Formiminotetrahydrofolate:L-glutamate N-formiminotransferase | 5-Formiminotetrahydrofolate + L-Glutamate <-> Tetrahydrofolate + N-Formimino-L-glutamate | cytosol | 2.1.2.5 | spg:SpyM3_1774 or acf:AciM339_1462 | -
L-Histidine Ammonia-Lyase (Urocanate-Forming) | L-Histidine -> Urocanate + NH3 | cytosol | 4.3.1.3 | spg:SpyM3_1779 | -
4,5-Dihydro-4-oxo-5-imidazolepropanoate hydro-lyase | 4-Imidazolone-5-propanoate <-> H2O + Urocanate | cytosol | 4.2.1.49 | spg:SpyM3_1773 | -
4-imidazolone-5-propanoate amidohydrolase | H2O + 4-Imidazolone-5-propanoate -> N-Formimino-L-glutamate | cytosol | 3.5.2.7 | spg:SpyM3_1772 | -

Subsystem: Histidine metabolism